One subsystem of AGORA2 Escherichia coli H263, a genome-scale metabolic model of Escherichia coli H263, version 2.01: 15 reactions and 26 genes.

1. Erythrose 4-phosphate dehydrogenase, EC 1.2.1.72
   D-Erythrose 4-phosphate + H2O + NAD+ <=> 4-Phospho-D-erythronate + 2 H+ + NADH  (cytosol)
   Genes: (ERLG_RS13365 or ERLG_RS14870) or (ERLG_RS17260 or WP_000218482.1)
   MetaNetX MNXR1822

2. Erythronate 4-phosphate (4per) dehydrogenase, EC 1.1.1.290
   4-Phospho-D-erythronate + NAD+ <=> H+ + NADH + 2-Oxo-3-hydroxy-4-phosphobutanoate  (cytosol)
   Genes: 656390.3.1560_4.peg or 656390.3.2943_3.peg or 656390.3.4122_4.peg
   MetaNetX MNXR4160

3. O-Phospho-4-hydroxy-L-threonine:2-oxoglutarate aminotransferase, EC 2.6.1.52
   L-glutamate + 2-Oxo-3-hydroxy-4-phosphobutanoate <=> 2-Oxoglutarate + O-Phospho-4-hydroxy-L-threonine  (cytosol)
   Genes: 656390.3.668.peg
   MetaNetX MNXR32039

4. 4-Hydroxy-L-threonine synthase, EC 4.2.3.1
   H2O + O-Phospho-4-hydroxy-L-threonine => 4-Hydroxy-L-threonine + phosphate  (cytosol)
   Genes: WP_000781042.1 or ERLG_RS07515
   MetaNetX MNXR239

5. NAD-dependent threonine 4-phosphate dehydrogenase, EC 1.1.1.262
   NAD+ + O-Phospho-4-hydroxy-L-threonine <=> 2-Amino-3-oxo-4-phosphonooxybutyrate + H+ + NADH  (cytosol)
   Genes: 656390.3.3619_6.peg
   MetaNetX MNXR85368

6. 4-hydroxythreonine-4-phosphate dehydrogenase, EC 1.1.1.262
   2-Amino-3-oxo-4-phosphonooxybutyrate + H+ => 3-Amino-2-oxopropyl phosphate + CO2  (cytosol)
   Genes: WP_000241229.1 or ERLG_RS22065 or WP_001059575.1 or ERLG_RS07275
   MetaNetX MNXR85587

7. pyridoxine 5-phosphate synthase, EC 2.6.99.2
   3-Amino-2-oxopropyl phosphate + 1-deoxy-D-xylulose 5-phosphate => 2 H2O + H+ + Pyridoxine 5-phosphate + phosphate  (cytosol)
   Genes: 656390.3.3149.peg
   MetaNetX MNXR8716

8. Pyridoxine 5-Phosphate Oxidase, EC 1.4.3.5
   O2 + Pyridoxine 5-phosphate => Hydrogen peroxide + Pyridoxal 5-phosphate  (cytosol)
   Genes: 656390.3.2151.peg
   MetaNetX MNXR4138

9. Pyridoxal 5-Phosphate Phosphatase, EC 3.1.3.74
   H2O + Pyridoxal 5-phosphate => phosphate + Pyridoxal  (cytosol)
   Genes: 656390.3.502_16.peg
   Rhea 20536; KEGG R00173; MetaNetX MNXR103368

10. Pyridoxal Kinase, EC 2.7.1.35
   ATP + Pyridoxal => ADP + H+ + Pyridoxal 5-phosphate  (cytosol)
   Genes: 656390.3.2149_11.peg or 656390.3.3021_11.peg
   Rhea 10227; KEGG R00174; MetaNetX MNXR103361

11. pyridoxine 5-phosphate oxidase (anaerboic, EC 1.4.3.5
   NAD+ + Pyridoxine 5-phosphate => H+ + NADH + Pyridoxal 5-phosphate  (cytosol)

12. 4-(phosphonooxy)threonine:NAD oxidoreductase
   NAD+ + O-Phospho-4-hydroxy-L-threonine <=> 3-Amino-2-oxopropyl phosphate + CO2 + NADH  (cytosol)
   Genes: WP_000241229.1 or ERLG_RS07275 or WP_001059575.1 or ERLG_RS22065

13. Pyridoxamine Kinase, EC 2.7.1.35
   ATP + Pyridoxamine => ADP + H+ + Pyridoxamine 5-phosphate  (cytosol)
   Genes: (ERLG_RS14050 or ERLG_RS10020 or WP_001296097.1) or (ERLG_RS07520 or WP_000241660.1)
   Rhea 25107; KEGG R02493; MetaNetX MNXR103357

14. Pyridoxamine 5-Phosphate Oxidase, EC 1.4.3.5
   H2O + O2 + Pyridoxamine 5-phosphate => Hydrogen peroxide + Ammonium + Pyridoxal 5-phosphate  (cytosol)
   Genes: ERLG_RS14040
   MetaNetX MNXR84084

15. Pyridoxine Kinase, EC 2.7.1.35
   ATP + Pyridoxine => ADP + H+ + Pyridoxine 5-phosphate  (cytosol)
   Genes: (ERLG_RS10020 or WP_001296097.1 or ERLG_RS14050) or (ERLG_RS07520 or WP_000241660.1)
   Rhea 25111; KEGG R01909; MetaNetX MNXR103362

Genes: WP_000781042.1, ERLG_RS07515, WP_000241229.1, ERLG_RS22065, WP_001059575.1, ERLG_RS07275, ERLG_RS13365, ERLG_RS14870, ERLG_RS17260, WP_000218482.1, 656390.3.668.peg, 656390.3.2151.peg, 656390.3.3149.peg, 656390.3.1560_4.peg, 656390.3.2943_3.peg, 656390.3.4122_4.peg, 656390.3.3619_6.peg, ERLG_RS14040, ERLG_RS14050, ERLG_RS10020, WP_001296097.1, ERLG_RS07520, WP_000241660.1, 656390.3.2149_11.peg, 656390.3.3021_11.peg, 656390.3.502_16.peg

Subsystem: Vitamin B6 metabolism